One subsystem of Lactobacillus parabrevis strain LMG 11984 (Tjmoutinho/Lactobacillus), a genome-scale metabolic model of Levilactobacillus parabrevis: 5 reactions and 2 genes.
The model file names no subsystems; reactions are grouped by the subsystem or pathway that their identifiers have in BiGG, VMH, KEGG or MetaCyc, so a group may be only a fragment of its pathway.

1. D-erythrose 4-phosphate:NAD+ oxidoreductase, EC 1.2.1.72
   H2O + NAD + D-Erythrose4-phosphate → NADH + 2 H+ + 4-Phosphoerythronate  (cytosol)
   Genes: 357278_._3_._peg_._861

2. ATP:pyridoxal 5'-phosphotransferase, EC 2.7.1.35
   ATP + Pyridoxal ⇌ ADP + Pyridoxal phosphate + H+  (cytosol)
   Genes: 357278_._3_._peg_._1471

3. ATP:pyridoxine 5'-phosphotransferase, EC 2.7.1.-, 2.7.1.35
   ATP + Pyridoxol ⇌ ADP + H+ + Pyridoxine phosphate  (cytosol)
   Genes: 357278_._3_._peg_._1471

4. ATP:pyridoxal 5'-phosphotransferase, EC 2.7.1.35
   ATP + PM ⇌ ADP + H+ + Pyridoxamine phosphate  (cytosol)
   Genes: 357278_._3_._peg_._1471

5. Pyridoxal 5-phosphate synthase
   L-Glutamine + Glyceraldehyde3-phosphate + D-Ribulose5-phosphate → 3 H2O + Phosphate + Pyridoxal phosphate + L-Glutamate + H+  (cytosol)

Genes: 357278_._3_._peg_._861, 357278_._3_._peg_._1471

Subsystem: Vitamin B6 metabolism